NL_bin_34_pep (JianfengLiu1/Biohydrogen_GEMs_iMeta): Fatty acid synthesis
Organism: an organism or community that the file does not name
4 reactions and 4 genes.
The model file names no subsystems; reactions are grouped by the subsystem or pathway that their identifiers have in BiGG, VMH, KEGG or MetaCyc, so a group may be only a fragment of its pathway.

reaction | equation | compartment | EC | gene rule | PMID
FASC141ACP: Fatty acid biosynthesis (n-C14:1) | Dodecanoyl-ACP (n-C12:0ACP) + 2 H+ + Malonyl-[acyl-carrier protein] + NADPH -> Acyl carrier protein + CO2 + H2O + NADP+ + Cis-tetradec-7-enoyl-[acyl-carrier protein] (n-C14:1) | cytosol | - | NL_bin_34_GM001274 or (NL_bin_34_GM000047 and NL_bin_34_GM001274) | -
KAS13: B-ketoacyl synthetase (octadecanoate) | Acetyl-CoA + 23 H+ + 8 Malonyl CoA + 16 NADPH -> 8 CO2 + 9 CoA + 7 H2O + 16 NADP+ + Octadecanoate (n-C18:0) | cytosol | 2.3.1.41 | (NL_bin_34_GM000047 and NL_bin_34_GM001274 and NL_bin_34_GM002016) or (NL_bin_34_GM000047 and NL_bin_34_GM001274 and NL_bin_34_GM001575 and NL_bin_34_GM002016) | -
KAS17: B-ketoacyl synthetase (n-C18:1) | Acetyl-CoA + 22 H+ + 8 Malonyl CoA + 15 NADPH -> 8 CO2 + 9 CoA + 7 H2O + 15 NADP+ + Octadecenoate (n-C18:1) | cytosol | - | (NL_bin_34_GM000047 and NL_bin_34_GM001274 and NL_bin_34_GM002016) or (NL_bin_34_GM000047 and NL_bin_34_GM001274 and NL_bin_34_GM001575 and NL_bin_34_GM002016) | -
KAS7: B-ketoacyl synthetase (n-C16:1) | Acetyl-CoA + 19 H+ + 7 Malonyl CoA + 13 NADPH -> 7 CO2 + 8 CoA + 6 H2O + Hexadecenoate (n-C16:1) + 13 NADP+ | cytosol | - | (NL_bin_34_GM000047 and NL_bin_34_GM001274 and NL_bin_34_GM002016) or (NL_bin_34_GM000047 and NL_bin_34_GM001274 and NL_bin_34_GM001575 and NL_bin_34_GM002016) | -